A KEGG organism pathway
Organism: Bacillus subtilis subsp. subtilis JH642 (Prokaryotes > Bacteria > Bacilli > Bacillus)
Projected from a reference pathway through KEGG orthologs, so not all of it need apply to this organism.

Reaction sequence 1:
1. L-Arginine => Agmatine. L-Arginine <=> Agmatine + CO2 (R00566, EC 4.1.1.19). Catalysed by arginine decarboxylase: speA (BSUA_01592).
2. Agmatine => Putrescine. Agmatine + H2O <=> Putrescine + Urea (R01157, EC 3.5.3.11). Catalysed by agmatinase: speB (BSUA_03984).
3. New starting compound: S-Adenosyl-L-methionine => S-Adenosylmethioninamine. S-Adenosyl-L-methionine + H+ <=> S-Adenosylmethioninamine + CO2 (R00178, EC 4.1.1.50). Catalysed by S-adenosylmethionine decarboxylase: speD (BSUA_03089).
4. S-Adenosylmethioninamine + Putrescine => Spermidine. S-Adenosylmethioninamine + Putrescine <=> 5'-Methylthioadenosine + Spermidine (R01920, EC 2.5.1.16). Catalysed by spermidine synthase: speE (BSUA_03985).

Reaction sequence 2:
1. L-Ornithine <=> L-Glutamate 5-semialdehyde. L-Ornithine + 2-Oxoglutarate <=> L-Glutamate 5-semialdehyde + L-Glutamate (R00667, EC 2.6.1.13). Catalysed by ornithine--oxo-acid transaminase: rocD (BSUA_04281).
2. L-Glutamate 5-semialdehyde <=> (S)-1-Pyrroline-5-carboxylate. L-Glutamate 5-semialdehyde <=> (S)-1-Pyrroline-5-carboxylate + H2O (R03314). Non-enzymatic.
3. (S)-1-Pyrroline-5-carboxylate <=> L-Proline. L-Proline + NAD+ <=> (S)-1-Pyrroline-5-carboxylate + NADH + H+ (R01248, EC 1.5.1.2). Catalysed by pyrroline-5-carboxylate reductase: proG (BSUA_01408), proH (BSUA_01987), proI (BSUA_02553). Alternatively: L-Proline + NADP+ <=> (S)-1-Pyrroline-5-carboxylate + NADPH + H+ (R01251, EC 1.5.1.2). Catalysed by pyrroline-5-carboxylate reductase: proG, proH, proI.
4. L-Proline => (S)-1-Pyrroline-5-carboxylate. L-Proline + Quinone <=> (S)-1-Pyrroline-5-carboxylate + Hydroquinone (R01253, EC 1.5.5.2). Catalysed by proline dehydrogenase: putB (BSUA_00369), fadM (BSUA_03507).

Reaction sequence 3:
1. L-Glutamate => L-Glutamyl 5-phosphate. ATP + L-Glutamate <=> ADP + L-Glutamyl 5-phosphate (R00239, EC 2.7.2.11). Catalysed by glutamate 5-kinase: proB (BSUA_01429), proJ (BSUA_01986).
2. L-Glutamyl 5-phosphate => L-Glutamate 5-semialdehyde. L-Glutamate 5-semialdehyde + Orthophosphate + NADP+ <=> L-Glutamyl 5-phosphate + NADPH + H+ (R03313, EC 1.2.1.41). Catalysed by glutamate-5-semialdehyde dehydrogenase: proA (BSUA_01430).
3. L-Glutamate 5-semialdehyde <=> (S)-1-Pyrroline-5-carboxylate. L-Glutamate 5-semialdehyde <=> (S)-1-Pyrroline-5-carboxylate + H2O (R03314). Non-enzymatic.
4. (S)-1-Pyrroline-5-carboxylate <=> L-Proline. Reaction R01251 (proG, proH, proI), as in step 3 of reaction sequence 2.

Reaction sequence 4 (genes listed for only part of it):
1. Putrescine => N-Acetylputrescine. Reaction R01156. No gene is listed for this step.
2. N-Acetylputrescine => N4-Acetylaminobutanal. N-Acetylputrescine + H2O + Oxygen <=> N4-Acetylaminobutanal + Ammonia + Hydrogen peroxide (R04025, EC 1.4.3.4). Catalysed by monoamine oxidase: yobN (BSUA_02048).
3. N4-Acetylaminobutanal => 4-Acetamidobutanoate. N4-Acetylaminobutanal + NAD+ + H2O <=> 4-Acetamidobutanoate + NADH + H+ (R05050, EC 1.2.1.3). Catalysed by aldehyde dehydrogenase (NAD+): dhaS (BSUA_02078), ywdH (BSUA_04032), aldY (BSUA_04122), aldX (BSUA_04228).
4. 4-Acetamidobutanoate => 4-Aminobutanoate. Reaction R01987. No gene is listed for this step.

Further reactions:
  L-Glutamate 5-semialdehyde => L-Glutamate. L-Glutamate 5-semialdehyde + NADP+ + H2O <=> L-Glutamate + NADPH + H+ (R13148, EC 1.2.1.88). Catalysed by 1-pyrroline-5-carboxylate dehydrogenase: putC (BSUA_00370), rocA (BSUA_04014).
  L-Arginine => L-Ornithine. L-Arginine + H2O <=> L-Ornithine + Urea (R00551, EC 3.5.3.1). Catalysed by arginase: argI (BSUA_04279).
  N(omega)-Hydroxyarginine => Nitric oxide. 2 N(omega)-Hydroxyarginine + Reduced flavodoxin + 2 Oxygen <=> 2 L-Citrulline + 2 Nitric oxide + Oxidized flavodoxin + 2 H2O (R11713, EC 1.14.14.47). Catalysed by nitric-oxide synthase, bacterial: nosA (BSUA_00838).
  L-Arginine => N(omega)-Hydroxyarginine. 2 L-Arginine + 2 Reduced flavodoxin + 2 Oxygen <=> 2 N(omega)-Hydroxyarginine + 2 Oxidized flavodoxin + 2 H2O (R11712, EC 1.14.14.47). Catalysed by nitric-oxide synthase, bacterial: nosA.
  4-Aminobutyraldehyde => 4-Aminobutanoate. 4-Aminobutyraldehyde + NADP+ + H2O <=> 4-Aminobutanoate + NADPH + H+ (R01986, EC 1.2.1.3). Catalysed by aldehyde dehydrogenase (NAD+): dhaS, ywdH, aldY, aldX.
  4-Aminobutyraldehyde => 4-Aminobutanoate. 4-Aminobutyraldehyde + NAD+ + H2O <=> 4-Aminobutanoate + NADH + H+ (R02549, EC 1.2.1.3). Catalysed by aldehyde dehydrogenase (NAD+): dhaS, ywdH, aldY, aldX.
  Putrescine => N-Acetylputrescine. Acetyl-CoA + Putrescine <=> CoA + N-Acetylputrescine (R01154, EC 2.3.1.57). Catalysed by diamine N-acetyltransferase: bltD (BSUA_02839).
  L-Glutamate 5-semialdehyde => L-Glutamate. L-Glutamate 5-semialdehyde + NAD+ + H2O <=> L-Glutamate + NADH + H+ (R00245, EC 1.2.1.88). Catalysed by 1-pyrroline-5-carboxylate dehydrogenase: putC, rocA.
  (S)-1-Pyrroline-5-carboxylate => L-Glutamate. (S)-1-Pyrroline-5-carboxylate + NAD+ + 2 H2O <=> L-Glutamate + NADH + H+ (R00707, EC 1.2.1.88). Catalysed by 1-pyrroline-5-carboxylate dehydrogenase: putC, rocA.
  L-1-Pyrroline-3-hydroxy-5-carboxylate => Hydroxyproline. Hydroxyproline + NAD+ <=> L-1-Pyrroline-3-hydroxy-5-carboxylate + NADH + H+ (R03291, EC 1.5.1.2). Catalysed by pyrroline-5-carboxylate reductase: proG, proH, proI.
  L-1-Pyrroline-3-hydroxy-5-carboxylate => Hydroxyproline. Hydroxyproline + NADP+ <=> L-1-Pyrroline-3-hydroxy-5-carboxylate + NADPH + H+ (R03293, EC 1.5.1.2). Catalysed by pyrroline-5-carboxylate reductase: proG, proH, proI.
  L-4-Hydroxyglutamate semialdehyde => L-erythro-4-Hydroxyglutamate. L-erythro-4-Hydroxyglutamate + NADH + H+ <=> L-4-Hydroxyglutamate semialdehyde + NAD+ + H2O (R05051, EC 1.2.1.88). Catalysed by 1-pyrroline-5-carboxylate dehydrogenase: putC, rocA.
  L-erythro-4-Hydroxyglutamate => (4R)-4-Hydroxy-2-oxoglutarate. L-erythro-4-Hydroxyglutamate + 2-Oxoglutarate <=> (4R)-4-Hydroxy-2-oxoglutarate + L-Glutamate (R05052, EC 2.6.1.1). Catalysed by aspartate aminotransferase: aspB (BSUA_02404); aspartate aminotransferase: yhdR (BSUA_01052).
  L-erythro-4-Hydroxyglutamate => (4R)-4-Hydroxy-2-oxoglutarate. D-Aspartate + (4R)-4-Hydroxy-2-oxoglutarate <=> Oxaloacetate + L-erythro-4-Hydroxyglutamate (R05053, EC 2.6.1.21). Catalysed by D-alanine transaminase: dat (BSUA_01062).
  L-1-Pyrroline-3-hydroxy-5-carboxylate => L-erythro-4-Hydroxyglutamate. L-1-Pyrroline-3-hydroxy-5-carboxylate + NAD+ + 2 H2O <=> L-erythro-4-Hydroxyglutamate + NADH + H+ (R04444, EC 1.2.1.88). Catalysed by 1-pyrroline-5-carboxylate dehydrogenase: putC, rocA.
  L-1-Pyrroline-3-hydroxy-5-carboxylate => L-erythro-4-Hydroxyglutamate. L-1-Pyrroline-3-hydroxy-5-carboxylate + NADP+ + 2 H2O <=> L-erythro-4-Hydroxyglutamate + NADPH + H+ (R04445, EC 1.2.1.88). Catalysed by 1-pyrroline-5-carboxylate dehydrogenase: putC, rocA.

This pathway is Arginine and proline metabolism - Bacillus subtilis subsp. subtilis JH642.
KEGG pathway bsul00330
Class: Metabolism > Amino acid metabolism

Modules complete in this genome:
  Polyamine biosynthesis, arginine => agmatine => putrescine => spermidine (M00133)
  GABA biosynthesis, eukaryotes, putrescine => GABA (M00135)
  Proline biosynthesis, glutamate => proline (M00015)
  Proline degradation, proline => glutamate (M00970)
  Proline metabolism (M00972)
